AGORA2 Bacillus subtilis subsp spizizenii DV1 B 1: Nucleotide interconversion
Organism: Bacillus subtilis subsp spizizenii DV1 B 1
64 reactions and 39 genes.

reaction | equation | compartment | EC | gene rule | PMID
2,3-Cyclic UMP 3-nucleotidohydrolase | 2,3-cyclic UMP(1-) + Water → 3-UMP(2-) + proton | cytosol | 3.1.4.16 | GYQ_RS0104210 | -
2,3-Cyclic CMP 3-nucleotidohydrolase | 2,3-Cyclic CMP + Water → 3-cmp + proton | cytosol | 3.1.4.16 | GYQ_RS0104210 | -
2,3-Cyclic AMP 3-nucleotidohydrolase | 2,3-Cyclic AMP + Water → 3-AMP(2-) + proton | cytosol | 3.1.4.16 | GYQ_RS0104210 | -
2,3-Cyclic GMP 3-nucleotidohydrolase | 2,3-Cyclic GMP + Water → 3-GMP + proton | cytosol | 3.1.4.16 | GYQ_RS0104210 | -
Adenylate Kinase | AMP + ATP ⇌ 2 ADP | cytosol | 2.7.4.3 | 1051503.3.130_17.peg | -
adenylate kinase (Inorganic triphosphate) | AMP + triphosphate(5-) ⇌ ADP + Diphosphate | cytosol | 2.7.4.3 | GYQ_RS0100720 | -
Adentylate Kinase (GTP) | AMP + GTP ⇌ ADP + GDP | cytosol | 2.7.4.10, 2.7.4.4 | 1051503.3.130_17.peg | -
Adenylate Cyclase | ATP → 3,5-cyclic AMP(1-) + Diphosphate | cytosol | 4.6.1.1 | GYQ_RS0106445 or GYQ_RS0106445 | -
ADPribose Diphosphatase | ADPribose + Water → AMP + 2 proton + alpha-D-Ribose 5-phosphate | cytosol | 3.6.1.13 | GYQ_RS0111775 | -
3, 5-Bisphosphate Nucleotidase | Water + adenosine 3,5-bismonophosphate(4-) → AMP + hydrogenphosphate | cytosol | 3.1.3.7, 3.1.3.97 | - | -
ATPcytidine 5-Phosphotransferase | ATP + Cytidine → ADP + CMP + proton | cytosol | 2.7.1.213, 2.7.1.48 | GYQ_RS0113805 | -
cytidine kinase (GTP) | Cytidine + GTP → CMP + GDP + proton | cytosol | 2.7.1.213, 2.7.1.48 | GYQ_RS0113805 | -
Cytidylate Kinase (CMP) | ATP + CMP ⇌ ADP + CDP | cytosol | 2.7.4.14, 2.7.4.25 | GYQ_RS0111400 | -
adenylate kinase (CTP) | AMP + CTP ⇌ ADP + CDP | cytosol | - | 1051503.3.130_17.peg | -
Nucleoside-Diphosphate Kinase (ATP:CDP) | ATP + CDP ⇌ ADP + CTP | cytosol | 2.7.4.6 | GYQ_RS0111310 | -
Ribonucleoside-Diphosphate Reductase (CDP) | CDP + Reduced thioredoxin → dCDP + Water + Oxidized thioredoxin | cytosol | 1.17.4.1 | GYQ_RS0109550 and GYQ_RS0109540 and GYQ_RS0109545 | -
adenylate kinase (dCTP) | AMP + dCTP ⇌ ADP + dCDP | cytosol | - | 1051503.3.130_17.peg | -
Cytidylate Kinase (dCMP) | ATP + dCMP ⇌ ADP + dCDP | cytosol | 2.7.4.13, 2.7.4.14, 2.7.4.25 | GYQ_RS0111400 | -
Nucleoside-Diphosphate Kinase (ATP:dCDP) | ATP + dCDP ⇌ ADP + dCTP | cytosol | 2.7.4.6 | GYQ_RS0111310 | -
Deoxyuridine Kinase (ATP:Deoxyuridine) | ATP + Deoxyuridine → ADP + dUMP + proton | cytosol | 2.7.1.145, 2.7.1.21 | GYQ_RS0118890 | -
Thymidylate Synthase | dUMP + 5,10-Methylenetetrahydrofolate → 7,8-Dihydrofolate + dTMP | cytosol | 2.1.1.45 | 1051503.3.1900_20.peg or 1051503.3.2134_20.peg | -
DTMP Kinase | ATP + dTMP → ADP + dTDP | cytosol | 2.7.4.12, 2.7.4.13, 2.7.4.9 | GYQ_RS0100150 | -
adenylate kinase (dTTP) | AMP + dTTP ⇌ ADP + dTDP | cytosol | - | 1051503.3.130_17.peg | -
Nucleoside-Diphosphate Kinase (ATP:dTDP) | ATP + dTDP ⇌ ADP + dTTP | cytosol | 2.7.4.6 | GYQ_RS0111310 | -
Deoxyuridine Phosphorylase | Deoxyuridine + hydrogenphosphate ⇌ 2-Deoxy-D-ribose 1-phosphate + uracil | cytosol | 2.4.2.1, 2.4.2.2, 2.4.2.3, 2.4.2.4 | (GYQ_RS0111710 or GYQ_RS0110640 or GYQ_RS0101380) or GYQ_RS0120125 | -
Nucleoside-Diphosphate Kinase (ATP:GDP) | ATP + GDP ⇌ ADP + GTP | cytosol | 2.7.4.6 | GYQ_RS0111310 | -
Nucleoside-Diphosphate Kinase (ATP:UDP) | ATP + UDP ⇌ ADP + UTP | cytosol | 2.7.4.6 | 1051503.3.2228_16.peg | -
CTP Synthase (NH3) | ATP + Ammonium + UTP → ADP + CTP + 2 proton + hydrogenphosphate | cytosol | 6.3.4.2 | GYQ_RS0118935 | -
UTPcytidine 5-phosphotransferase | Cytidine + UTP → CMP + proton + UDP | cytosol | 2.7.1.48 | GYQ_RS0113805 | -
Uridine triphosphate:AMP phosphotransferase | AMP + UTP ⇌ ADP + UDP | cytosol | 2.7.4.10 | 1051503.3.130_17.peg | -
5-Nucleotidase (AMP) | AMP + Water → Adenosine + hydrogenphosphate | cytosol | 3.1.3.5 | GYQ_RS0105160 or GYQ_RS0104210 | -
Purine-Nucleoside Phosphorylase (Adenosine) | Adenosine + hydrogenphosphate ⇌ Adenine + alpha-D-Ribose 1-phosphate | cytosol | 2.4.2.1 | GYQ_RS0111710 or GYQ_RS0110640 or GYQ_RS0101380 | -
adenine deaminase | Adenine + Water + proton → Hypoxanthine + Ammonium | cytosol | 3.5.4.2 | GYQ_RS0103615 or GYQ_RS0108130 | -
hypoxanthine dehydrogenase | Water + Hypoxanthine + Nicotinamide adenine dinucleotide → proton + Nicotinamide adenine dinucleotide - reduced + Xanthine | cytosol | 1.17.1.4 | GYQ_RS0116490 or GYQ_RS0116495 or GYQ_RS0116485 | -
Purine-Nucleoside Phosphorylase (Xanthosine) | hydrogenphosphate + xanthosine ⇌ alpha-D-Ribose 1-phosphate + Xanthine | cytosol | 2.4.2.-, 2.4.2.1 | GYQ_RS0111710 or GYQ_RS0101380 or GYQ_RS0110640 | -
Ribonucleoside-Diphosphate Reductase (ADP) | ADP + Reduced thioredoxin → dADP + Water + Oxidized thioredoxin | cytosol | 1.17.4.1 | GYQ_RS0109550 and GYQ_RS0109545 and GYQ_RS0109540 | -
adenylate kinase (dATP) | AMP + dATP ⇌ ADP + dADP | cytosol | - | 1051503.3.130_17.peg | -
guanylate kinase (GMPdATP) | dATP + GMP ⇌ dADP + GDP | cytosol | 2.7.4.8 | GYQ_RS0108750 | -
Nucleoside-Diphosphate Kinase (ATP:dADP) | ATP + dADP ⇌ ADP + dATP | cytosol | 2.7.4.6 | GYQ_RS0111310 | -
ATP:AMP Phosphotransferase Ec:2.7.4.11 | ATP + dAMP(2-) ⇌ ADP + dADP | cytosol | 2.7.4.11 | GYQ_RS0100720 | -
Ribonucleoside-Diphosphate Reductase (GDP) | GDP + Reduced thioredoxin → dGDP + Water + Oxidized thioredoxin | cytosol | 1.17.4.1 | GYQ_RS0109550 and GYQ_RS0109545 and GYQ_RS0109540 | -
adenylate kinase (dGTP) | AMP + dGTP ⇌ ADP + dGDP | cytosol | - | 1051503.3.130_17.peg | -
Deoxyguanylate Kinase (dGMP:ATP) | ATP + dGMP ⇌ ADP + dGDP | cytosol | 2.7.4.12, 2.7.4.13, 2.7.4.8 | GYQ_RS0108750 | -
Nucleoside-Diphosphate Kinase (ATP:dGDP) | ATP + dGDP ⇌ ADP + dGTP | cytosol | 2.7.4.6 | GYQ_RS0111310 | -
Ribonucleoside-Diphosphate Reductase (UDP) | Reduced thioredoxin + UDP → dUDP + Water + Oxidized thioredoxin | cytosol | 1.17.4.1 | GYQ_RS0109545 and GYQ_RS0109540 and GYQ_RS0109550 | -
adenylate kinase (dUTP) | AMP + dUTP ⇌ ADP + dUDP | cytosol | - | 1051503.3.130_17.peg | -
Nucleoside-Diphosphate Kinase (ATP:dUDP) | ATP + dUDP ⇌ ADP + dUTP | cytosol | 2.7.4.6 | GYQ_RS0111310 | -
Sulfate Adenylyltransferase | ATP + proton + sulfate → 5-adenylyl sulfate(2-) + Diphosphate | cytosol | 2.7.7.4 | 1051503.3.1254_4.peg or 1051503.3.1256_11.peg | -
Adenylyl-Sulfate Kinase | 5-adenylyl sulfate(2-) + ATP → ADP + proton + Phosphoadenosine phosphosulfate | cytosol | 2.7.1.25 | 1051503.3.1169.peg or 1051503.3.1707.peg | -
Thymidine Kinase (ATP:Thymidine) | ATP + Thymidine → ADP + dTMP + proton | cytosol | 2.7.1.145, 2.7.1.21 | GYQ_RS0118890 | -
uridylate kinase (UMP) | ATP + UMP → ADP + UDP | cytosol | 2.7.4.22 | 1051503.3.1802_15.peg | -
Adenylosuccinate Synthase | L-aspartate + GTP + IMP → N6-(1,2-Dicarboxyethyl)-AMP + GDP + 2 proton + hydrogenphosphate | cytosol | 6.3.4.4 | 1051503.3.4110.peg | -
ITPcytidine 5-phosphotransferase | Cytidine + ITP(3-) → CMP + proton + IDP(3-) | cytosol | 2.7.4.14 | GYQ_RS0111400 | -
Nucleoside-Diphosphate Kinase (ATP:IDP) | ATP + IDP(3-) ⇌ ADP + ITP(3-) | cytosol | 2.7.4.6 | GYQ_RS0111310 | -
Deoxyadenosine Kinase | ATP + 2-deoxyadenosine → ADP + dAMP(2-) + proton | cytosol | 2.7.1.145, 2.7.1.74, 2.7.1.76 | (GYQ_RS0100065 or GYQ_RS0100070) and (GYQ_RS0100070 or GYQ_RS0100065) | -
5-Nucleotidase (dAMP) | dAMP(2-) + Water → 2-deoxyadenosine + hydrogenphosphate | cytosol | 3.1.3.5, 3.1.3.89 | GYQ_RS0104210 or GYQ_RS0105160 | -
Guanylate Kinase (GMP:ATP) | ATP + GMP ⇌ ADP + GDP | cytosol | 2.7.4.8 | GYQ_RS0108750 | -
GMP Reductase | GMP + 2 proton + Nicotinamide adenine dinucleotide phosphate - reduced → IMP + Nicotinamide adenine dinucleotide phosphate + Ammonium | cytosol | 1.7.1.7 | 1051503.3.3203.peg | -
IMP Dehydrogenase | Water + IMP + Nicotinamide adenine dinucleotide → proton + Nicotinamide adenine dinucleotide - reduced + Xanthosine 5-phosphate | cytosol | 1.1.1.205 | 1051503.3.669_19.peg | -
GMP Synthase | ATP + L-glutamine + Water + Xanthosine 5-phosphate → AMP + L-glutamate + GMP + 2 proton + Diphosphate | cytosol | 6.3.5.2 | 1051503.3.2_17.peg | -
5-Nucleotidase (GMP) | GMP + Water → Guanosine + hydrogenphosphate | cytosol | 3.1.3.5 | GYQ_RS0105160 or GYQ_RS0104210 | -
5-Nucleotidase (XMP) | Water + Xanthosine 5-phosphate → hydrogenphosphate + xanthosine | cytosol | 3.1.3.5 | GYQ_RS0105160 or GYQ_RS0104210 | -
5-Nucleotidase (dGMP) | dGMP + Water → Deoxyguanosine + hydrogenphosphate | cytosol | 3.1.3.5, 3.1.3.89 | GYQ_RS0104210 or GYQ_RS0105160 | -
ATP:Deoxyguanosine 5-Phosphotransferase | ATP + Deoxyguanosine → ADP + dGMP + proton | cytosol | 2.7.1.113 | (GYQ_RS0100065 or GYQ_RS0100070) and (GYQ_RS0100065 or GYQ_RS0100070) | -

Genes: GYQ_RS0104210, GYQ_RS0103615, GYQ_RS0108130, 1051503.3.130_17.peg, GYQ_RS0100720, GYQ_RS0106445, GYQ_RS0111775, 1051503.3.1169.peg, 1051503.3.1707.peg, 1051503.3.4110.peg, GYQ_RS0118935, GYQ_RS0113805, GYQ_RS0111400, GYQ_RS0100065, GYQ_RS0100070, GYQ_RS0108750, GYQ_RS0100150, GYQ_RS0118890, GYQ_RS0111710, GYQ_RS0110640, GYQ_RS0101380, GYQ_RS0120125, 1051503.3.3203.peg, 1051503.3.2_17.peg, GYQ_RS0116490, GYQ_RS0116495, GYQ_RS0116485, 1051503.3.669_19.peg, GYQ_RS0111310, 1051503.3.2228_16.peg, GYQ_RS0105160, GYQ_RS0109550, GYQ_RS0109545, GYQ_RS0109540, 1051503.3.1254_4.peg, 1051503.3.1256_11.peg, 1051503.3.1900_20.peg, 1051503.3.2134_20.peg, 1051503.3.1802_15.peg